Organism: Homo sapiens
Category: Metabolic

Summary:
A triglyceride (TG, triacylglycerol, TAG, or triacylglyceride) is an ester derived from glycerol and three fatty acids. Triglycerides are the main constituents of body fat in humans and other animals, as well as vegetable fat. They are also present in the blood to enable the bidirectional transference of adipose fat and blood glucose from the liver, and are a major component of human skin oils. (Wikipedia) De novo biosynthesis of triglycerides is also known as the phosphatidic acid pathway, and it is mainly associated with the liver and adipose tissue. All membrane-localized enzymes are coloured dark green in the image. First, dihydroxyacetone phosphate (or glycerone phosphate) from glycolysis is used by the cytosolic enzyme glycerol-3-phosphate dehydrogenase [NAD(+)] to synthesize sn-glycerol 3-phosphate. Second, the mitochondrial outer membrane enzyme glycerol-3-phosphate acyltransferase esterifies an acyl-group to the sn-1 position of sn-glycerol 3-phosphate to form 1-acyl-sn-glycerol 3-phosphate (lysophosphatidic acid or LPA). The next three steps are localized to the endoplasmic reticulum membrane. The enzyme 1-acyl-sn-glycerol-3-phosphate acyltransferase converts LPA into phosphatidic acid (1,2-diacyl-sn-glycerol 3-phosphate) by esterifying an acyl-group to the sn-2 position of the glycerol backbone. Next, magnesium-dependent phosphatidate phosphatase catalyzes the conversion of phosphatidic acid into diacylglycerol. Last, the enzyme diacylglycerol O-acyltransferase synthesizes triacylglycerol from diacylglycerol and a fatty acyl-CoA.

Reactions and transport:
1. NADH + Dihydroxyacetone phosphate + Hydrogen Ion => NAD + Glycerol 3-phosphate; enzyme: Glycerol-3-phosphate dehydrogenase [NAD(+)], cytoplasmic (GPD1)
2. Tetracosanoyl-CoA + Glycerol 3-phosphate => Coenzyme A + LPA(24:0/0:0); enzyme: Glycerol-3-phosphate acyltransferase 1, mitochondrial (GPAM)
3. Docosanoyl-CoA + LPA(24:0/0:0) => Coenzyme A + PA(24:0/22:0); enzyme: 1-acyl-sn-glycerol-3-phosphate acyltransferase alpha (AGPAT1)
4. Water + PA(24:0/22:0) => DG(24:0/22:0/0:0) + Phosphate; enzyme: Phosphatidate phosphatase LPIN1 (LPIN1)
5. Nervonoyl-CoA + DG(24:0/22:0/0:0) => Coenzyme A + TG(24:0/22:0/24:1(15Z)); enzyme: Diacylglycerol O-acyltransferase 1 (DGAT1)

Linked pathways:
Glycolysis via Dihydroxyacetone phosphate

Proteins:
Glycerol-3-phosphate acyltransferase 1, mitochondrial (GPAM, Q9HCL2); Glycerol-3-phosphate dehydrogenase [NAD(+)], cytoplasmic (GPD1, P21695); 1-acyl-sn-glycerol-3-phosphate acyltransferase alpha (AGPAT1, Q99943); Diacylglycerol O-acyltransferase 1 (DGAT1, O75907); Phosphatidate phosphatase LPIN1 (LPIN1, Q14693)

Metabolites:
Coenzyme A; DG(24:0/22:0/0:0); Dihydroxyacetone phosphate; Docosanoyl-CoA; Glycerol 3-phosphate; Hydrogen Ion; LPA(24:0/0:0); NAD; NADH; Nervonoyl-CoA; PA(24:0/22:0); Phosphate; TG(24:0/22:0/24:1(15Z)); Tetracosanoyl-CoA; Water

References:
PMID 18238778, PMID 21873652, PMID 16214399, PMID 8944226, PMID 24549054, PMID 7772607, PMID 14702039, PMID 17974005

Pathway: De Novo Triacylglycerol Biosynthesis TG(24:0/22:0/24:1(15Z)) (SMP0020185, PW021060)